# Glycolysis / Gluconeogenesis - Helicobacter pylori Sat464
KEGG pathway hpt00010
Organism: Helicobacter pylori Sat464 (Prokaryotes > Bacteria > Campylobacterota > Helicobacter)
Genes are placed on KEGG's reference pathway by orthology. The organism may not use every step.
Class: Metabolism > Carbohydrate metabolism

Glycolysis is the process of converting glucose into pyruvate and generating small amounts of ATP (energy) and NADH (reducing power). It is a central pathway that produces important precursor metabolites: six-carbon compounds of glucose-6P and fructose-6P and three-carbon compounds of glycerone-P, glyceraldehyde-3P, glycerate-3P, phosphoenolpyruvate, and pyruvate. Acetyl-CoA, another important precursor metabolite, is produced by oxidative decarboxylation of pyruvate. When the enzyme genes of this pathway are examined in completely sequenced genomes, the reaction steps of three-carbon compounds from glycerone-P to pyruvate form a conserved core module, which is found in almost all organisms and which sometimes contains operon structures in bacterial genomes. Gluconeogenesis is a synthesis pathway of glucose from noncarbohydrate precursors. It is essentially a reversal of glycolysis with minor variations of alternative paths.

[Glycolysis (Embden-Meyerhof pathway), glucose => pyruvate (module M00001, partly present)]
Step 1: alpha-D-Glucose => alpha-D-Glucose 6-phosphate. ATP + alpha-D-Glucose <=> ADP + alpha-D-Glucose 6-phosphate (R01786, EC 2.7.1.2). Catalysed by glucokinase: glk (HPSAT_05270).
Step 2: alpha-D-Glucose 6-phosphate <=> D-Fructose 6-phosphate (R13199, EC 5.3.1.9). Catalysed by glucose-6-phosphate isomerase: pgi (HPSAT_05620).
Step 3: D-Fructose 6-phosphate => D-Fructose 1,6-bisphosphate. Reaction R00756 or R05805. No gene is listed for this step.
Step 4: D-Fructose 1,6-bisphosphate <=> Glycerone phosphate + D-Glyceraldehyde 3-phosphate (R01068, EC 4.1.2.13). Catalysed by fructose-bisphosphate aldolase, class II: HPSAT_00855.
Step 5: Glycerone phosphate <=> D-Glyceraldehyde 3-phosphate. D-Glyceraldehyde 3-phosphate <=> Glycerone phosphate (R01015, EC 5.3.1.1). Catalysed by triosephosphate isomerase (TIM): tpiA (HPSAT_00955).
Step 6: D-Glyceraldehyde 3-phosphate <=> 3-Phospho-D-glyceroyl phosphate. D-Glyceraldehyde 3-phosphate + Orthophosphate + NAD+ <=> 3-Phospho-D-glyceroyl phosphate + NADH + H+ (R01061, EC 1.2.1.12). Catalysed by glyceraldehyde 3-phosphate dehydrogenase (phosphorylating): HPSAT_04505, HPSAT_06520.
Step 7: 3-Phospho-D-glyceroyl phosphate <=> 3-Phospho-D-glycerate. ATP + 3-Phospho-D-glycerate <=> ADP + 3-Phospho-D-glyceroyl phosphate (R01512, EC 2.7.2.3). Catalysed by phosphoglycerate kinase: pgk (HPSAT_06515).
Step 8: 3-Phospho-D-glycerate <=> 2-Phospho-D-glycerate. 2-Phospho-D-glycerate <=> 3-Phospho-D-glycerate (R01518, EC 5.4.2.12). Catalysed by 2,3-bisphosphoglycerate-independent phosphoglycerate mutase: HPSAT_04785.
Step 9: 2-Phospho-D-glycerate <=> Phosphoenolpyruvate. 2-Phospho-D-glycerate <=> Phosphoenolpyruvate + H2O (R00658, EC 4.2.1.11). Catalysed by enolase 1/2/3: eno (HPSAT_00740).
Step 10: Phosphoenolpyruvate => Pyruvate. Reaction R00200. No gene is listed for this step.

[Further reactions]
- D-Fructose 1,6-bisphosphate => D-Fructose 6-phosphate. D-Fructose 1,6-bisphosphate + H2O <=> D-Fructose 6-phosphate + Orthophosphate (R00762, EC 3.1.3.11). Catalysed by fructose-1,6-bisphosphatase I: HPSAT_07480.
- Pyruvate <=> Acetyl-CoA. 2 Reduced ferredoxin + Acetyl-CoA + CO2 + 2 H+ <=> 2 Oxidized ferredoxin + Pyruvate + CoA (R01196, EC 1.2.7.1, 1.2.7.11). Catalysed by pyruvate ferredoxin oxidoreductase alpha subunit: porA (HPSAT_05315); pyruvate ferredoxin oxidoreductase beta subunit: HPSAT_05320; pyruvate ferredoxin oxidoreductase delta subunit: porD (HPSAT_05310); pyruvate ferredoxin oxidoreductase gamma subunit: HPSAT_05305; 2-oxoglutarate/2-oxoacid ferredoxin oxidoreductase subunit alpha: oorA (HPSAT_03850); 2-oxoglutarate/2-oxoacid ferredoxin oxidoreductase subunit beta: oorB (HPSAT_03845).
- beta-D-Glucose => beta-D-Glucose 6-phosphate. ATP + beta-D-Glucose <=> ADP + beta-D-Glucose 6-phosphate (R01600, EC 2.7.1.2). Catalysed by glucokinase: glk.
- alpha-D-Glucose 6-phosphate <=> beta-D-Glucose 6-phosphate (R02739, EC 5.3.1.9). Catalysed by glucose-6-phosphate isomerase: pgi.
- alpha-D-Glucose 6-phosphate <=> beta-D-Fructose 6-phosphate (R02740, EC 5.3.1.9). Catalysed by glucose-6-phosphate isomerase: pgi.
- Pyruvate <=> Phosphoenolpyruvate. ATP + Pyruvate + H2O <=> AMP + Phosphoenolpyruvate + Orthophosphate (R00199, EC 2.7.9.2). Catalysed by pyruvate, water dikinase: HPSAT_00570.
- Ethanol <=> Acetaldehyde. Ethanol + NADP+ <=> Acetaldehyde + NADPH + H+ (R00746, EC 1.1.1.2). Catalysed by alcohol dehydrogenase (NADP+): HPSAT_05275.
- D-Glucose 1-phosphate <=> alpha-D-Glucose 6-phosphate (R00959, EC 5.4.2.2). Catalysed by phosphomannomutase / phosphoglucomutase: HPSAT_06165.

[Compounds on the reference map, across all species]
Pyruvate; Acetyl-CoA; D-Glucose; Acetate; Oxaloacetate; Thiamin diphosphate; Phosphoenolpyruvate; Acetaldehyde; D-Fructose 6-phosphate; D-Glucose 1-phosphate; Glycerone phosphate; D-Glyceraldehyde 3-phosphate; (S)-Lactate; 3-Phospho-D-glycerate; beta-D-Glucose; 3-Phospho-D-glyceroyl phosphate; alpha-D-Glucose; D-Fructose 1,6-bisphosphate; Ethanol; 2-Phospho-D-glycerate; alpha-D-Glucose 6-phosphate; 2,3-Bisphospho-D-glycerate; beta-D-Glucose 6-phosphate; Salicin; 2-(alpha-Hydroxyethyl)thiamine diphosphate; Arbutin; Arbutin 6-phosphate; Salicin 6-phosphate; Enzyme N6-(lipoyl)lysine; Enzyme N6-(dihydrolipoyl)lysine; [Dihydrolipoyllysine-residue acetyltransferase] S-acetyldihydrolipoyllysine

[Modules complete in this genome]
- Pyruvate oxidation, pyruvate => acetyl-CoA (M00307)

[Related pathways]
- Citrate cycle (TCA cycle); Pentose phosphate pathway; Starch and sucrose metabolism; Pyruvate metabolism; Propanoate metabolism; Carbon fixation by Calvin cycle
